The Consensus Genome-Scale Metabolic Model of Yeast (laksherthanlife/model-frederick): Complex alcohol metabolism
Organism: Saccharomyces cerevisiae S288C
21 reactions and 16 genes.

- (2R,3S)-3-isopropylmalate + S-adenosyl-L-methionine => 3-hydroxy-2-isopropyl-4-methoxy-4-oxobutanoate + S-adenosyl-L-homocysteine in the cytoplasm. 3-isopropylmalate 3-methyltransferase (EC 2.1.1.145), encoded by TMT1. PMID 15147181.
- 3-methyl-2-oxobutanoate + H+ => CO2 + isobutyraldehyde in the cytoplasm. 3-methyl-2-oxobutanoate decarboxylase (EC 4.1.1.-, 4.1.1.1, 4.1.1.43, 4.1.1.74), encoded by PDC6 or PDC1 or PDC5. PMID 12902239.
- H+ + isobutyraldehyde + NADH => isobutanol + NAD in the cytoplasm. aldehyde dehydrogenase (isobutyl alcohol, NAD) (EC 1.1.1.-, 1.1.1.1, 1.1.1.284), encoded by ADH5 or SFA1 or ADH1. PMID 12702265.
- acetyl-CoA + isobutanol => CoA + isobutyl acetate in the cytoplasm. alcohol acetyltransferase (isobutyl alcohol) (EC 2.3.1.84), encoded by ATF2 or ATF1. PMID 12957907.
- H2O + isobutyl acetate => acetate + H+ + isobutanol in the cytoplasm. isobutyl acetate-hydrolyzing esterase (EC 3.1.-.-), encoded by IAH1. PMID 10855721.
- H+ + isobutyraldehyde + NADPH => isobutanol + NADP(+) in the cytoplasm. aldehyde dehydrogenase (isobutyl alcohol, NADP) (EC 1.1.1.2), encoded by ADH7 or ADH6. PMID 11742541, 12423374.
- (S)-3-methyl-2-oxopentanoate + H+ => 2-methylbutanal + CO2 in the cytoplasm. 3-methyl-2-oxopentanoate decarboxylase (EC 4.1.1.-, 4.1.1.1, 4.1.1.43, 4.1.1.74), encoded by THI3 or PDC6 or PDC1 or PDC5. PMID 12902239.
- 2-methylbutanal + H+ + NADH => 2-methylbutanol + NAD in the cytoplasm. aldehyde dehydrogenase (2-methylbutanol, NAD) (EC 1.1.1.-, 1.1.1.1, 1.1.1.284), encoded by ADH5 or SFA1 or ADH1. PMID 12702265.
- 2-methylbutanol + acetyl-CoA => 2-methylbutyl acetate + CoA in the cytoplasm. alcohol acetyltransferase (2-methylbutanol) (EC 2.3.1.84), encoded by ATF2 or ATF1. PMID 12957907.
- 2-methylbutanal + H+ + NADPH => 2-methylbutanol + NADP(+) in the cytoplasm. aldehyde dehydrogenase (2-methylbutanol, NADP) (EC 1.1.1.-, 1.1.1.2), encoded by ADH7 or YPR1 or ADH6. PMID 12210903, 12423374.
- 4-methyl-2-oxopentanoate + H+ => 3-methylbutanal + CO2 in the cytoplasm. 4-methyl-2-oxopentanoate decarboxylase (EC 4.1.1.-), encoded by THI3. PMID 12902239. MetaNetX ID curated (PR #220)
- 3-methylbutanal + H+ + NADH => isoamylol + NAD in the cytoplasm. aldehyde dehydrogenase (isoamyl alcohol, NAD) (EC 1.1.1.-, 1.1.1.1, 1.1.1.284), encoded by ADH5 or SFA1 or ADH1. PMID 12702265. MetaNetX ID curated (PR #220)
- acetyl-CoA + isoamylol => CoA + isoamyl acetate in the cytoplasm. alcohol acetyltransferase (isoamyl alcohol) (EC 2.3.1.84), encoded by ATF2 or ATF1. PMID 12957907.
- H2O + isoamyl acetate => acetate + H+ + isoamylol in the cytoplasm. isoamyl acetate-hydrolyzing esterase (EC 3.1.-.-), encoded by IAH1. PMID 10855721.
- 3-methylbutanal + H+ + NADPH => isoamylol + NADP(+) in the cytoplasm. aldehyde dehydrogenase (isoamyl alcohol, NADP) (EC 1.1.1.2), encoded by ADH7 or ADH6. PMID 11742541, 12423374. MetaNetX ID curated (PR #220)
- 2-phenylethanol + acetyl-CoA => CoA + phenethyl acetate in the cytoplasm. alcohol acetyltransferase (phenylethanol alcohol) (EC 2.3.1.84), encoded by ATF2 or ATF1. PMID 12957907.
- 2-methylbutanal + H+ + NADH => 2-methylbutanol + NAD in the mitochondrion. aldehyde dehydrogenase (2-methylbutanol, NAD) (EC 1.1.1.1), encoded by ADH4 or ADH3. PMID 12499363.
- 3-methylbutanal + H+ + NADH => isoamylol + NAD in the mitochondrion. aldehyde dehydrogenase (isoamyl alcohol, NAD) (EC 1.1.1.1), encoded by ADH4 or ADH3. PMID 12499363. MetaNetX ID curated (PR #220)
- H+ + isobutyraldehyde + NADH => isobutanol + NAD in the mitochondrion. aldehyde dehydrogenase (isobutyl alcohol, NAD) (EC 1.1.1.1), encoded by ADH4 or ADH3. PMID 12499363.
- acetyl-CoA + ethanol => CoA + ethyl acetate in the cytoplasm. alcohol acetyltransferase (ethanol) (EC 2.3.1.84), encoded by ATF2 or ATF1. PMID 12957907.
- ethyl acetate + H2O => acetate + ethanol + H+ in the cytoplasm. ethyl acetate-hydrolyzing esterase (EC 3.1.-.-), encoded by IAH1. PMID 10855721.